Thiamine metabolism in Streptococcus sanguinis SK1056
Subsystem of AGORA2 Streptococcus sanguinis SK1056, a genome-scale metabolic model of Streptococcus sanguinis SK1056, version 2.01. It holds 6 reactions and 12 genes.

- 4-Amino-2-methyl-5-phosphomethylpyrimidine + ATP => 2-Methyl-4-amino-5-hydroxymethylpyrimidine diphosphate + ADP in the cytosol. phosphomethylpyrimidine kinase (EC 2.7.4.7), encoded by 888820.3.1424_18.peg.
- H2O + thiamine(1+) triphosphate(4-) => H+ + phosphate + Thiamine diphosphate in the cytosol. Thiamine-Triphosphatase (EC 3.6.1.28), encoded by WP_002904740.1.
- ATP + L-cysteine + 1-deoxy-D-xylulose 5-phosphate + L-tyrosine => 4-Hydroxy-benzyl alcohol + 4-Methyl-5-(2-phosphoethyl)-thiazole + L-alanine + AMP + CO2 + H2O + H+ + Diphosphate in the cytosol. thiazole phosphate synthesis, encoded by unknown genes and (DQM63_RS05880 or HMPREF9393_RS02900 or WP_042763188.1 or WP_002922235.1 or WP_042762753.1) and unknown genes.
- ATP + Thiamin => AMP + H+ + Thiamine diphosphate in the cytosol. Thiamin Pyrophosphokinase (Ec 2.7.6.2), encoded by HMPREF9393_RS07680.
- H2O + Thiamin => 4-Amino-5-hydroxymethyl-2-methylpyrimidine + 4-Methyl-5-(2-hydroxyethyl)-thiazole + H+ in the cytosol. thiaminase (EC 3.5.99.2), encoded by HMPREF9393_RS05310 or WP_002921832.1.
- ATP + Thiamin monophosphate => ADP + Thiamine diphosphate in the cytosol. thiamine-phosphate kinase (EC 2.7.4.16), encoded by WP_002923145.1 or HMPREF9393_RS10460.

Genes: 888820.3.1424_18.peg, WP_002904740.1, DQM63_RS05880, HMPREF9393_RS02900, WP_042763188.1, WP_002922235.1, WP_042762753.1, HMPREF9393_RS07680, HMPREF9393_RS05310, WP_002921832.1, WP_002923145.1, HMPREF9393_RS10460